blankName (QuantitativeBiology/ai-hackathon-humangem): Transport reactions (part 11 of 20)
Organism: Homo sapiens
4157 reactions and 563 genes.

1831. MAR08045
   omeprazole [cytosol] ⇌ omeprazole [extracellular]

1832. MAR08047
   5-hydroxy-omeprazole [cytosol] ⇌ 5-hydroxy-omeprazole [extracellular]

1833. MAR08048
   paclitaxel [cytosol] ⇌ paclitaxel [extracellular]

1834. MAR08050
   6-hydroxypaclitaxel [cytosol] ⇌ 6-hydroxypaclitaxel [extracellular]

1835. MAR08051
   tolbutamide [cytosol] ⇌ tolbutamide [extracellular]

1836. MAR08053
   4-hydroxy-tolbutamide [cytosol] ⇌ 4-hydroxy-tolbutamide [extracellular]

1837. MAR08054
   nifedipine [cytosol] ⇌ nifedipine [extracellular]

1838. MAR08056
   hydroxy-nifedipine [cytosol] ⇌ hydroxy-nifedipine [extracellular]

1839. MAR08057
   ebastine [cytosol] ⇌ ebastine [extracellular]

1840. MAR08061
   hydroxylated-ebastine [cytosol] ⇌ hydroxylated-ebastine [extracellular]

1841. MAR08073
   deoxyribose [cytosol] ⇌ deoxyribose [extracellular]

1842. MAR08079
   2-methylcitrate [cytosol] ⇌ 2-methylcitrate [extracellular]

1843. MAR08080
   3,4-dihydroxyphenylethyleneglycol [cytosol] ⇌ 3,4-dihydroxyphenylethyleneglycol [extracellular]

1844. MAR08095
   norepinephrine sulfate [cytosol] → norepinephrine sulfate [extracellular]

1845. MAR08101
   4-nitrophenyl-sulfate [cytosol] ⇌ 4-nitrophenyl-sulfate [extracellular]

1846. MAR08103
   4-pyridoxate [cytosol] + ATP [cytosol] + H2O [cytosol] → 4-pyridoxate [extracellular] + ADP [cytosol] + H+ [cytosol] + Pi [cytosol]

1847. MAR08104
   5-alpha-dihydrotestosterone [cytosol] ⇌ 5-alpha-dihydrotestosterone [extracellular]

1848. MAR08154
   gal-glcnac-gal-globoside [cytosol] ⇌ gal-glcnac-gal-globoside [extracellular]

1849. MAR08158
   sialyl(1,3)-sialyl(2,6)-galactosylgloboside [cytosol] ⇌ sialyl(1,3)-sialyl(2,6)-galactosylgloboside [extracellular]

1850. MAR08161
   sialyl(2,3)-sialyl(2,6)-galactosylgloboside [cytosol] ⇌ sialyl(2,3)-sialyl(2,6)-galactosylgloboside [extracellular]

1851. MAR08164
   disialylgalactosylgloboside [cytosol] ⇌ disialylgalactosylgloboside [extracellular]

1852. MAR08214
   digalactosylceramidesulfate [cytosol] ⇌ digalactosylceramidesulfate [extracellular]

1853. MAR08223
   fucosyl-galactosylgloboside [cytosol] ⇌ fucosyl-galactosylgloboside [extracellular]

1854. MAR08225
   acetyl-CoA [cytosol] ⇌ acetyl-CoA [Golgi apparatus]
   Genes: SLC33A1

1855. MAR08229
   9-O-acetylated-GD3 [cytosol] ⇌ 9-O-acetylated-GD3 [extracellular]

1856. MAR08231
   9-O-acetylated-GT3 [cytosol] ⇌ 9-O-acetylated-GT3 [extracellular]

1857. MAR08240
   sphinganine-1-phosphate [cytosol] ⇌ sphinganine-1-phosphate [extracellular]

1858. MAR08247
   sphingosylphosphorylcholine [cytosol] ⇌ sphingosylphosphorylcholine [extracellular]

1859. MAR08253
   galgalgalthcrm heparan sulfate [cytosol] ⇌ galgalgalthcrm heparan sulfate [extracellular]

1860. MAR08266
   fucacgalfucgalacglcgalgluside heparan sulfate [cytosol] ⇌ fucacgalfucgalacglcgalgluside heparan sulfate [extracellular]

1861. MAR08270
   fucgalfucgalacglcgalgluside heparan sulfate [cytosol] ⇌ fucgalfucgalacglcgalgluside heparan sulfate [extracellular]

1862. MAR08273
   glycolipid [cytosol] ⇌ glycolipid [extracellular]

1863. MAR08283
   galfuc12gal14acglcgalgluside heparan sulfate [cytosol] ⇌ galfuc12gal14acglcgalgluside heparan sulfate [extracellular]

1864. MAR08290
   type III A glycolipid [cytosol] ⇌ type III A glycolipid [extracellular]

1865. MAR08297
   type IIIAb [cytosol] ⇌ type IIIAb [extracellular]

1866. MAR08300
   galfucgalacglcgal14acglcgalgluside heparan sulfate [cytosol] ⇌ galfucgalacglcgal14acglcgalgluside heparan sulfate [extracellular]

1867. MAR08304
   galgalfucfucgalacglcgalacglcgal14acglcgalgluside heparan sulfate [cytosol] ⇌ galgalfucfucgalacglcgalacglcgal14acglcgalgluside heparan sulfate [extracellular]

1868. MAR08311
   fucfucfucgalacglc13galacglcgal14acglcgalgluside heparan sulfate [cytosol] ⇌ fucfucfucgalacglc13galacglcgal14acglcgalgluside heparan sulfate [extracellular]

1869. MAR08313
   fucfuc132galacglcgal14acglcgalgluside heparan sulfate [cytosol] ⇌ fucfuc132galacglcgal14acglcgalgluside heparan sulfate [extracellular]

1870. MAR08315
   fucfucfucgalacglcgal14acglcgalgluside heparan sulfate [cytosol] ⇌ fucfucfucgalacglcgal14acglcgalgluside heparan sulfate [extracellular]

1871. MAR08321
   IV3Neu5Ac,III4Fuc-Lc4Cer [cytosol] ⇌ IV3Neu5Ac,III4Fuc-Lc4Cer [extracellular]

1872. MAR08324
   lacto-N-fucopentaosyl-III-ceramide [cytosol] ⇌ lacto-N-fucopentaosyl-III-ceramide [extracellular]

1873. MAR08329
   3,8-LD1 [cytosol] ⇌ 3,8-LD1 [extracellular]

1874. MAR08336
   III3Fuc-nLc6Cer [cytosol] ⇌ III3Fuc-nLc6Cer [extracellular]

1875. MAR08339
   VI3NeuAc-nLc6Cer [cytosol] ⇌ VI3NeuAc-nLc6Cer [extracellular]

1876. MAR08340
   L-arabinose [cytosol] ⇌ L-arabinose [extracellular]

1877. MAR08343
   L-arabitol [cytosol] → L-arabitol [extracellular]

1878. MAR08374
   chitin-component [cytosol] ⇌ chitin-component [extracellular]

1879. MAR08408
   H2O2 [cytosol] ⇌ H2O2 [extracellular]

1880. MAR08420
   2,6-dimethylheptanoyl-carnitine [cytosol] ⇌ 2,6-dimethylheptanoyl-carnitine [extracellular]

1881. MAR08520
   1-alkyl-2-lysoglycerol-3-phosphocholine [cytosol] ⇌ 1-alkyl-2-lysoglycerol-3-phosphocholine [extracellular]

1882. MAR08536
   tyramine-O-sulfate [cytosol] → tyramine-O-sulfate [extracellular]

1883. MAR08567
   maltodecaose [cytosol] ⇌ maltodecaose [extracellular]

1884. MAR08586
   maltose [cytosol] ⇌ maltose [extracellular]
   Genes: SLC2A3

1885. MAR08593
   androsterone [cytosol] ⇌ androsterone [extracellular]

1886. MAR08595
   limonene [cytosol] ⇌ limonene [extracellular]

1887. MAR08597
   (-)-trans-carveol [cytosol] ⇌ (-)-trans-carveol [extracellular]

1888. MAR08599
   perillyl alcohol [cytosol] ⇌ perillyl alcohol [extracellular]

1889. MAR08600
   (+)-alpha-pinene [cytosol] ⇌ (+)-alpha-pinene [extracellular]

1890. MAR08602
   alpha-pinene-oxide [cytosol] ⇌ alpha-pinene-oxide [extracellular]

1891. MAR08612
   aquacob(III)alamin [extracellular] → aquacob(III)alamin [cytosol]

1892. MAR08636
   cytosine [cytosol] ⇌ cytosine [extracellular]
   Genes: SLC29A2

1893. MAR08678
   cortisol [cytosol] ⇌ cortisol [extracellular]

1894. MAR08679
   corticosterone [cytosol] ⇌ corticosterone [extracellular]

1895. MAR08686
   3-mercaptolactate-cysteine-disulfide [cytosol] → 3-mercaptolactate-cysteine-disulfide [extracellular]

1896. MAR08696
   beta-carotene [cytosol] ⇌ beta-carotene [extracellular]

1897. MAR08723
   dopamine-3-O-sulfate [cytosol] → dopamine-3-O-sulfate [extracellular]

1898. MAR08732
   3 Na+ [extracellular] + selenate [extracellular] → 3 Na+ [cytosol] + selenate [cytosol]
   Genes: SLC13A1

1899. MAR08760
   D-tagatose [extracellular] → D-tagatose [cytosol]
   Evidence: PMID 33715524

1900. MAR08797
   phenylacetylglutamine [cytosol] ⇌ phenylacetylglutamine [extracellular]

1901. MAR08846
   dehydroascorbic acid [cytosol] ⇌ dehydroascorbic acid [extracellular]
   Genes: SLC2A3 or SLC2A1 or SLC2A4

1902. MAR08849
   3,5,3-triiodothyronine-4-sulfate [cytosol] → 3,5,3-triiodothyronine-4-sulfate [extracellular]

1903. MAR08850
   ATP [cytosol] + H2O [cytosol] + testosterone glucuronide [cytosol] → ADP [cytosol] + H+ [cytosol] + Pi [cytosol] + testosterone glucuronide [extracellular]
   Genes: ABCC1

1904. MAR08852
   testosterone [cytosol] ⇌ testosterone [extracellular]

1905. MAR08853
   3 Na+ [extracellular] + thiosulfate [extracellular] → 3 Na+ [cytosol] + thiosulfate [cytosol]
   Genes: SLC13A1

1906. MAR08854
   thromboxane A2 [cytosol] ⇌ thromboxane A2 [extracellular]

1907. MAR08863
   12-hydroxydodecanoic acid [cytosol] ⇌ 12-hydroxydodecanoic acid [extracellular]

1908. MAR08864
   14-hydroxytetradecanoic acid [cytosol] ⇌ 14-hydroxytetradecanoic acid [extracellular]

1909. MAR08865
   16-hydroxyhexadecanoic acid [cytosol] ⇌ 16-hydroxyhexadecanoic acid [extracellular]

1910. MAR08866
   19-hydroxytestosterone [cytosol] ⇌ 19-hydroxytestosterone [extracellular]

1911. MAR08869
   aflatoxin B1-exo-8,9-epoxide [cytosol] ⇌ aflatoxin B1-exo-8,9-epoxide [extracellular]

1912. MAR08870
   estradiol-17beta [cytosol] ⇌ estradiol-17beta [extracellular]

1913. MAR08873
   IV3NeuAc,III3Fuc-nLc4Cer [cytosol] ⇌ IV3NeuAc,III3Fuc-nLc4Cer [extracellular]

1914. MAR08878
   globoside [cytosol] ⇌ globoside [extracellular]

1915. MAR08881
   GD1beta [cytosol] ⇌ GD1beta [extracellular]

1916. MAR08883
   GD1c [cytosol] ⇌ GD1c [extracellular]

1917. MAR08889
   betaine [extracellular] + 2 Na+ [extracellular] → betaine [cytosol] + 2 Na+ [cytosol]
   Genes: SLC6A12

1918. MAR08892, EC 3.6.3.10
   ATP [cytosol] + H2O [cytosol] + K+ [extracellular] → ADP [cytosol] + H+ [cytosol] + K+ [cytosol] + Pi [cytosol]
   Genes: (ATP4A and ATP4B) or (ATP12A and ATP4B)

1919. MAR08893
   glycerate [cytosol] → glycerate [extracellular]

1920. MAR08896
   GP1calpha [cytosol] ⇌ GP1calpha [extracellular]

1921. MAR08898
   GP1c [cytosol] ⇌ GP1c [extracellular]

1922. MAR08899
   GQ1balpha [cytosol] ⇌ GQ1balpha [extracellular]

1923. MAR08901
   GQ1b [cytosol] ⇌ GQ1b [extracellular]

1924. MAR08903
   GT1a [cytosol] ⇌ GT1a [extracellular]

1925. MAR08905
   4-hydroxy-17beta-estradiol [cytosol] ⇌ 4-hydroxy-17beta-estradiol [extracellular]

1926. MAR08907
   4-hydroxyphenylacetate [cytosol] ⇌ 4-hydroxyphenylacetate [extracellular]

1927. MAR08913
   lactose [Golgi apparatus] → lactose [cytosol]

1928. MAR08763
   lactose [cytosol] ⇌ lactose [lysosome]

1929. MAR08925
   Na+ [extracellular] + NH3 [cytosol] → Na+ [cytosol] + NH3 [extracellular]
   Genes: SLC9A3 or SLC9A1 or SLC9A2

1930. MAR08927
   (1R,2S)-naphthalene 1,2-oxide [cytosol] ⇌ (1R,2S)-naphthalene 1,2-oxide [extracellular]

1931. MAR08931
   progesterone [cytosol] ⇌ progesterone [extracellular]

1932. MAR09173
   XTP [cytosol] ⇌ XTP [extracellular]

1933. MAR09175
   itaconate [cytosol] ⇌ itaconate [extracellular]

1934. MAR09176
   estriol [cytosol] ⇌ estriol [extracellular]

1935. MAR09182
   D-arginine [cytosol] ⇌ D-arginine [extracellular]

1936. MAR09183
   ADP-glucose [cytosol] ⇌ ADP-glucose [extracellular]

1937. MAR09184
   ADP-mannose [cytosol] ⇌ ADP-mannose [extracellular]

1938. MAR09185
   D-ribulose [cytosol] ⇌ D-ribulose [extracellular]

1939. MAR09187
   glucose-1,6-bisphosphate [cytosol] ⇌ glucose-1,6-bisphosphate [extracellular]

1940. MAR09188
   hyodeoxycholate [cytosol] ⇌ hyodeoxycholate [extracellular]

1941. MAR09189
   glycodeoxycholate [cytosol] ⇌ glycodeoxycholate [extracellular]

1942. MAR09193
   agmatine [cytosol] ⇌ agmatine [extracellular]
   Genes: SLC22A2

1943. MAR09196
   Fe3+ [extracellular] → Fe3+ [cytosol]
   Genes: HEPH or SLC40A1

1944. MAR09608
   lipoic acid [extracellular] + 2 Na+ [extracellular] → lipoic acid [cytosol] + 2 Na+ [cytosol]
   Genes: SLC5A6
   Evidence: PMID 9516450, 10329687, 15561972

1945. MAR09610
   Na+ [extracellular] + succinate [extracellular] → Na+ [cytosol] + succinate [cytosol]
   Genes: SLC13A2

1946. MAR09636
   L-iduronic acid [cytosol] → L-iduronic acid [extracellular]

1947. MAR09637
   5-deoxyadenosine [cytosol] ⇌ 5-deoxyadenosine [extracellular]

1948. MAR09638
   4-aminobutanal [cytosol] ⇌ 4-aminobutanal [extracellular]

1949. MAR09639
   alloxan [cytosol] ⇌ alloxan [extracellular]

1950. MAR09641
   sphingosine [cytosol] ⇌ sphingosine [extracellular]

1951. MAR09642
   ADP-ribose-2-phosphate [cytosol] ⇌ ADP-ribose-2-phosphate [extracellular]

1952. MAR09643
   G00040 [cytosol] ⇌ G00040 [extracellular]

1953. MAR09644
   G00079 [cytosol] ⇌ G00079 [extracellular]

1954. MAR09645
   G00082 [cytosol] ⇌ G00082 [extracellular]

1955. MAR09647
   V3(NeuAc)2-Gb5Cer [cytosol] ⇌ V3(NeuAc)2-Gb5Cer [extracellular]

1956. MAR09651
   G00086 [cytosol] ⇌ G00086 [extracellular]

1957. MAR09652
   homovanillate [cytosol] → homovanillate [extracellular]

1958. MAR09656
   4-hydroxyretinoic acid [cytosol] ⇌ 4-hydroxyretinoic acid [extracellular]

1959. MAR09657
   3-deoxy-D-glycero-D-galacto-2-nonulosonic acid [cytosol] ⇌ 3-deoxy-D-glycero-D-galacto-2-nonulosonic acid [extracellular]

1960. MAR09659
   eumelanin [cytosol] ⇌ eumelanin [extracellular]

1961. MAR09720
   dolichol [cytosol] → dolichol [extracellular]

1962. MAR09728
   glycogen [cytosol] ⇌ glycogen [extracellular]

1963. MAR04312
   D-glucitol [cytosol] ⇌ D-glucitol [extracellular]
   Genes: ARCN1 or COPE or COPB1 or COPG2 or COPG1 or COPB2

1964. MAR08430
   creatine-phosphate [mitochondria] → creatine-phosphate [cytosol]

1965. Transport of Creatine Phosphate, Extracellular (Assumed Diffusion) (MAR09927)
   creatine-phosphate [cytosol] ⇌ creatine-phosphate [extracellular]

1966. MAR08070
   (S)-3-sulfolactate [mitochondria] → (S)-3-sulfolactate [cytosol]

1967. MAR08071
   (S)-3-sulfolactate [cytosol] → (S)-3-sulfolactate [extracellular]

1968. MAR09015
   SAM [cytosol] → SAM [mitochondria]
   Genes: SLC25A26
   Evidence: PMID 14674884

1969. MAR09020
   FAD [cytosol] → FAD [mitochondria]
   Genes: SLC25A32
   Evidence: PMID 32166001

1970. MAR00166
   pentanoyl-CoA [cytosol] ⇌ pentanoyl-CoA [mitochondria]

1971. MAR00172
   heptanoyl-CoA [cytosol] ⇌ heptanoyl-CoA [mitochondria]

1972. MAR00175
   octanoyl-CoA [cytosol] ⇌ octanoyl-CoA [mitochondria]

1973. MAR00178
   nonanoyl-CoA [cytosol] ⇌ nonanoyl-CoA [mitochondria]

1974. MAR00182
   decanoyl-CoA [cytosol] ⇌ decanoyl-CoA [mitochondria]

1975. MAR00185
   undecanoyl-CoA [cytosol] ⇌ undecanoyl-CoA [mitochondria]

1976. MAR00578
   acyl-CoA pool [cytosol] → acyl-CoA pool [mitochondria]
   Evidence: PMID 1550861

1977. MAR00587
   CL pool [cytosol] ⇌ CL pool [mitochondria]

1978. MAR00962
   5(S)-HPETE [cytosol] ⇌ 5(S)-HPETE [mitochondria]

1979. MAR01145
   5-oxo-6-trans-LTB4 [cytosol] ⇌ 5-oxo-6-trans-LTB4 [mitochondria]

1980. MAR01173
   3-oxo-10(R)-hydroxy-octadeca-(6E,8E,12Z)-trienoate [cytosol] ⇌ 3-oxo-10(R)-hydroxy-octadeca-(6E,8E,12Z)-trienoate [mitochondria]

1981. MAR01187
   5-oxo-(6E)-12-epi-LTB4 [cytosol] ⇌ 5-oxo-(6E)-12-epi-LTB4 [mitochondria]

1982. MAR01215
   3-oxo-10(S)-hydroxy-octadeca-(6E,8E,12Z)-trienoate [cytosol] ⇌ 3-oxo-10(S)-hydroxy-octadeca-(6E,8E,12Z)-trienoate [mitochondria]

1983. MAR01243
   20-COOH-10,11-dihydro-LTB4 [cytosol] ⇌ 20-COOH-10,11-dihydro-LTB4 [mitochondria]

1984. MAR01267
   10,11-dihydro-LTB4-CoA [cytosol] → 10,11-dihydro-LTB4-CoA [mitochondria]

1985. MAR01284
   10,11-dihydro-12-epi-LTB4 [cytosol] ⇌ 10,11-dihydro-12-epi-LTB4 [mitochondria]

1986. MAR01572
   HMG-CoA [cytosol] ⇌ HMG-CoA [mitochondria]

1987. MAR01602
   5beta-cholestan-3alpha,7alpha,12alpha-triol [cytosol] ⇌ 5beta-cholestan-3alpha,7alpha,12alpha-triol [mitochondria]
   Evidence: PMID 12543708

1988. MAR01925
   cholesterol-STAR [cytosol] ⇌ cholesterol-STAR [mitochondria]

1989. MAR01930
   isocaproic-aldehyde [mitochondria] → isocaproic-aldehyde [cytosol]

1990. MAR08100
   isocaproic-aldehyde [cytosol] ⇌ isocaproic-aldehyde [extracellular]

1991. 4-Methylpentanal Transport, Endoplasmatic Reticulum (MAR00049)
   isocaproic-aldehyde [cytosol] ⇌ isocaproic-aldehyde [endoplasmic reticulum]
   Evidence: PMID 8428987

1992. MAR01936
   pregnenolone [cytosol] ⇌ pregnenolone [mitochondria]

1993. MAR01994
   11-deoxycortisol [cytosol] → 11-deoxycortisol [mitochondria]
   Evidence: PMID 15583024

1994. MAR01997
   cortisol [cytosol] ⇌ cortisol [mitochondria]

1995. MAR02008
   11-deoxycorticosterone [cytosol] → 11-deoxycorticosterone [mitochondria]
   Evidence: PMID 15583024

1996. MAR02012
   aldosterone [mitochondria] → aldosterone [cytosol]

1997. MAR02013
   aldosterone [cytosol] ⇌ aldosterone [extracellular]

1998. MAR02065
   estrone-2,3-quinone [cytosol] ⇌ estrone-2,3-quinone [mitochondria]

1999. MAR02080
   estrone-3,4-quinone [cytosol] ⇌ estrone-3,4-quinone [mitochondria]

2000. MAR02094
   17beta-estradiol-3,4-quinone [cytosol] + H+ [inner mitochondria] → 17beta-estradiol-3,4-quinone [mitochondria] + H+ [mitochondria]

2001. MAR02105
   17beta-estradiol-2,3-quinone [cytosol] ⇌ 17beta-estradiol-2,3-quinone [mitochondria]

2002. MAR03762
   2-methyl-3-oxopropanoate [cytosol] ⇌ 2-methyl-3-oxopropanoate [mitochondria]

2003. MAR03789
   methylmalonate [cytosol] ⇌ methylmalonate [mitochondria]

2004. MAR03818
   L-glutamate 5-semialdehyde [cytosol] ⇌ L-glutamate 5-semialdehyde [mitochondria]

2005. MAR03946
   H2O2 [cytosol] ⇌ H2O2 [mitochondria]

2006. MAR03954
   aminoacetone [mitochondria] → aminoacetone [cytosol]

2007. Assumed Passive Diffusion into Extracellular Space (MAR11955)
   aminoacetone [extracellular] ⇌ aminoacetone [cytosol]

2008. MAR04266
   nicotinamide D-ribonucleotide [cytosol] ⇌ nicotinamide D-ribonucleotide [mitochondria]

2009. MAR04684
   phenylacetaldehyde [cytosol] + H+ [inner mitochondria] → H+ [mitochondria] + phenylacetaldehyde [mitochondria]

2010. Intracellular Transport of Pacald (MAR11296)
   phenylacetaldehyde [cytosol] ⇌ phenylacetaldehyde [mitochondria]

2011. MAR04720
   pantetheine [cytosol] ⇌ pantetheine [mitochondria]

2012. MAR04729
   N-pantothenoylcysteine [cytosol] ⇌ N-pantothenoylcysteine [mitochondria]

2013. MAR04754
   protoporphyrinogen IX [cytosol] → protoporphyrinogen IX [mitochondria]
   Genes: ABCB6

2014. MAR04756
   protoporphyrin [cytosol] ⇌ protoporphyrin [mitochondria]
   Genes: ABCB6

2015. MAR04760
   heme [cytosol] ⇌ heme [mitochondria]
   Genes: ABCB6
   Evidence: PMID 17785948

2016. MAR04850
   dUMP [mitochondria] → dUMP [cytosol]
   Evidence: PMID 12657464, 14519855, 16194150

2017. MAR07859
   dUMP [cytosol] ⇌ dUMP [nucleus]

2018. MAR20151
   CTP [cytosol] + dUMP [mitochondria] ⇌ CTP [mitochondria] + dUMP [cytosol]
   Genes: SLC25A36
   Evidence: PMID 25320081

2019. MAR20132
   CDP [mitochondria] + CTP [cytosol] ⇌ CDP [cytosol] + CTP [mitochondria]
   Genes: SLC25A36
   Evidence: PMID 25320081

2020. MAR20152
   CDP [cytosol] + UTP [mitochondria] ⇌ CDP [mitochondria] + UTP [cytosol]
   Genes: SLC25A33
   Evidence: PMID 25320081

2021. MAR04947
   UTP [cytosol] ⇌ UTP [extracellular]
   Evidence: PMID 179827, 9305892

2022. MAR07796
   UTP [cytosol] ⇌ UTP [nucleus]
   Genes: (NUP160 and NUP133 and NUP37 and NUP98 and NUP107 and NUP43 and NUP85) or NUP50 or NUP188 or NUP93 or NUP88 or NUP155 or NUP153 or NUP214 or NUP210 or NUP42 or NUP54 or NUP58 or NUP210L or RANBP2 or NUP205 or NUP35 or NUP62CL or NUP62

2023. MAR20146
   CTP [cytosol] + UTP [mitochondria] ⇌ CTP [mitochondria] + UTP [cytosol]
   Genes: SLC25A36 or SLC25A33
   Evidence: PMID 25320081

2024. MAR20133
   CMP [mitochondria] + CTP [cytosol] ⇌ CMP [cytosol] + CTP [mitochondria]
   Genes: SLC25A36
   Evidence: PMID 25320081

2025. MAR20134
   CTP [cytosol] + dCTP [mitochondria] ⇌ CTP [mitochondria] + dCTP [cytosol]
   Genes: SLC25A36
   Evidence: PMID 25320081

2026. MAR20135
   CTP [cytosol] + dCDP [mitochondria] ⇌ CTP [mitochondria] + dCDP [cytosol]
   Genes: SLC25A36
   Evidence: PMID 25320081

2027. MAR20136
   CTP [cytosol] + dCMP [mitochondria] ⇌ CTP [mitochondria] + dCMP [cytosol]
   Genes: SLC25A36
   Evidence: PMID 25320081

2028. MAR20137
   CTP [cytosol] + GTP [mitochondria] ⇌ CTP [mitochondria] + GTP [cytosol]
   Genes: SLC25A36
   Evidence: PMID 25320081

2029. MAR20138
   CTP [cytosol] + GDP [mitochondria] ⇌ CTP [mitochondria] + GDP [cytosol]
   Genes: SLC25A36
   Evidence: PMID 25320081

2030. MAR20139
   CTP [cytosol] + GMP [mitochondria] ⇌ CTP [mitochondria] + GMP [cytosol]
   Genes: SLC25A36
   Evidence: PMID 25320081

2031. MAR20140
   CTP [cytosol] + dGTP [mitochondria] ⇌ CTP [mitochondria] + dGTP [cytosol]
   Genes: SLC25A36
   Evidence: PMID 25320081

2032. MAR20141
   CTP [cytosol] + dGDP [mitochondria] ⇌ CTP [mitochondria] + dGDP [cytosol]
   Genes: SLC25A36
   Evidence: PMID 25320081

2033. MAR20142
   CTP [cytosol] + dGMP [mitochondria] ⇌ CTP [mitochondria] + dGMP [cytosol]
   Genes: SLC25A36
   Evidence: PMID 25320081

2034. MAR20143
   CTP [cytosol] + ITP [mitochondria] ⇌ CTP [mitochondria] + ITP [cytosol]
   Genes: SLC25A36
   Evidence: PMID 25320081

2035. MAR20144
   CTP [cytosol] + IDP [mitochondria] ⇌ CTP [mitochondria] + IDP [cytosol]
   Genes: SLC25A36
   Evidence: PMID 25320081

2036. MAR20145
   CTP [cytosol] + IMP [mitochondria] ⇌ CTP [mitochondria] + IMP [cytosol]
   Genes: SLC25A36
   Evidence: PMID 25320081

2037. MAR20147
   CTP [cytosol] + UDP [mitochondria] ⇌ CTP [mitochondria] + UDP [cytosol]
   Genes: SLC25A36
   Evidence: PMID 25320081

2038. MAR20148
   CTP [cytosol] + UMP [mitochondria] ⇌ CTP [mitochondria] + UMP [cytosol]
   Genes: SLC25A36
   Evidence: PMID 25320081

2039. MAR20149
   CTP [cytosol] + dUTP [mitochondria] ⇌ CTP [mitochondria] + dUTP [cytosol]
   Genes: SLC25A36
   Evidence: PMID 25320081

2040. MAR20150
   CTP [cytosol] + dUDP [mitochondria] ⇌ CTP [mitochondria] + dUDP [cytosol]
   Genes: SLC25A36
   Evidence: PMID 25320081

2041. MAR20164
   CTP [cytosol] ⇌ CTP [mitochondria]
   Genes: SLC25A36 or SLC25A33
   Evidence: PMID 25320081

2042. MAR06334
   ATP [mitochondria] + dUDP [cytosol] → ATP [cytosol] + dUDP [mitochondria]
   Genes: SLC25A19
   Evidence: PMID 14598172

2043. MAR07808
   dTDP [cytosol] + dUDP [mitochondria] ⇌ dTDP [mitochondria] + dUDP [cytosol]
   Genes: SLC25A19

2044. MAR07818
   dGDP [cytosol] + dTDP [mitochondria] ⇌ dGDP [mitochondria] + dTDP [cytosol]
   Genes: SLC25A19

2045. MAR07806
   dADP [mitochondria] + dGDP [cytosol] ⇌ dADP [cytosol] + dGDP [mitochondria]
   Genes: SLC25A19

2046. MAR06332
   ATP [mitochondria] + dADP [cytosol] → ATP [cytosol] + dADP [mitochondria]
   Genes: SLC25A19
   Evidence: PMID 14598172

2047. MAR07804
   dADP [mitochondria] + dCDP [cytosol] ⇌ dADP [cytosol] + dCDP [mitochondria]
   Genes: SLC25A19

2048. MAR06335
   ADP [mitochondria] + dADP [cytosol] → ADP [cytosol] + dADP [mitochondria]
   Genes: SLC25A19
   Evidence: PMID 14598172

2049. MAR07812
   dADP [cytosol] + dUDP [mitochondria] ⇌ dADP [mitochondria] + dUDP [cytosol]
   Genes: SLC25A19

2050. MAR07820
   dADP [cytosol] + dTDP [mitochondria] ⇌ dADP [mitochondria] + dTDP [cytosol]
   Genes: SLC25A19

2051. MAR07831
   dADP [mitochondria] + dUTP [cytosol] → dADP [cytosol] + dUTP [mitochondria]
   Genes: SLC25A19

2052. MAR20163
   dUTP [cytosol] + UTP [mitochondria] ⇌ dUTP [mitochondria] + UTP [cytosol]
   Genes: SLC25A33
   Evidence: PMID 25320081

2053. MAR20153
   dCTP [cytosol] + UTP [mitochondria] ⇌ dCTP [mitochondria] + UTP [cytosol]
   Genes: SLC25A33
   Evidence: PMID 25320081

2054. MAR20154
   dCDP [cytosol] + UTP [mitochondria] ⇌ dCDP [mitochondria] + UTP [cytosol]
   Genes: SLC25A33
   Evidence: PMID 25320081

2055. MAR07814
   dCDP [cytosol] + dUDP [mitochondria] ⇌ dCDP [mitochondria] + dUDP [cytosol]
   Genes: SLC25A19

2056. MAR07822
   dCDP [cytosol] + dTDP [mitochondria] ⇌ dCDP [mitochondria] + dTDP [cytosol]
   Genes: SLC25A19

2057. MAR07824
   dCDP [mitochondria] + dGDP [cytosol] ⇌ dCDP [cytosol] + dGDP [mitochondria]
   Genes: SLC25A19

2058. MAR07825
   ADP [mitochondria] + dCDP [cytosol] → ADP [cytosol] + dCDP [mitochondria]
   Genes: SLC25A19

2059. MAR07830
   dATP [cytosol] + dCDP [mitochondria] → dATP [mitochondria] + dCDP [cytosol]
   Genes: SLC25A19

2060. MAR07826
   ATP [mitochondria] + dCDP [cytosol] → ATP [cytosol] + dCDP [mitochondria]
   Genes: SLC25A19

2061. MAR07832
   dCDP [mitochondria] + dUTP [cytosol] → dCDP [cytosol] + dUTP [mitochondria]
   Genes: SLC25A19

2062. MAR07840
   dCDP [mitochondria] + dTTP [cytosol] → dCDP [cytosol] + dTTP [mitochondria]
   Genes: SLC25A19

2063. Transport of dTTP into Mitochondria (MAR08301)
   dTTP [cytosol] ⇌ dTTP [mitochondria]
   Genes: SLC25A33
   Evidence: PMID 25320081

2064. MAR20160
   dTTP [cytosol] + UTP [mitochondria] ⇌ dTTP [mitochondria] + UTP [cytosol]
   Genes: SLC25A33
   Evidence: PMID 25320081

2065. MAR20155
   GTP [cytosol] + UTP [mitochondria] ⇌ GTP [mitochondria] + UTP [cytosol]
   Genes: SLC25A33
   Evidence: PMID 25320081

2066. MAR20156
   GDP [cytosol] + UTP [mitochondria] ⇌ GDP [mitochondria] + UTP [cytosol]
   Genes: SLC25A33
   Evidence: PMID 25320081

2067. MAR20157
   dGTP [cytosol] + UTP [mitochondria] ⇌ dGTP [mitochondria] + UTP [cytosol]
   Genes: SLC25A33
   Evidence: PMID 25320081

2068. MAR20158
   dGDP [cytosol] + UTP [mitochondria] ⇌ dGDP [mitochondria] + UTP [cytosol]
   Genes: SLC25A33
   Evidence: PMID 25320081

2069. MAR07810
   dGDP [cytosol] + dUDP [mitochondria] ⇌ dGDP [mitochondria] + dUDP [cytosol]
   Genes: SLC25A19

2070. MAR07829
   dGDP [mitochondria] + dUTP [cytosol] → dGDP [cytosol] + dUTP [mitochondria]
   Genes: SLC25A19

2071. MAR06333
   ATP [mitochondria] + dGDP [cytosol] → ATP [cytosol] + dGDP [mitochondria]
   Genes: SLC25A19
   Evidence: PMID 14598172

2072. MAR07837
   dGDP [mitochondria] + dTTP [cytosol] → dGDP [cytosol] + dTTP [mitochondria]
   Genes: SLC25A19

2073. MAR06336
   ADP [mitochondria] + dGDP [cytosol] → ADP [cytosol] + dGDP [mitochondria]
   Genes: SLC25A19
   Evidence: PMID 14598172

2074. MAR07843
   dCTP [cytosol] + dGDP [mitochondria] → dCTP [mitochondria] + dGDP [cytosol]
   Genes: SLC25A19

2075. MAR07851
   dGDP [mitochondria] + dGTP [cytosol] → dGDP [cytosol] + dGTP [mitochondria]
   Genes: SLC25A19

2076. MAR07853
   dATP [cytosol] + dGDP [mitochondria] → dATP [mitochondria] + dGDP [cytosol]
   Genes: SLC25A19

2077. MAR06337
   ADP [mitochondria] + dUDP [cytosol] → ADP [cytosol] + dUDP [mitochondria]
   Genes: SLC25A19
   Evidence: PMID 14598172

2078. MAR07828
   dUDP [mitochondria] + dUTP [cytosol] → dUDP [cytosol] + dUTP [mitochondria]
   Genes: SLC25A19

2079. MAR07858
   dUDP [cytosol] ⇌ dUDP [nucleus]

2080. MAR07835
   dTTP [cytosol] + dUDP [mitochondria] → dTTP [mitochondria] + dUDP [cytosol]
   Genes: SLC25A19

2081. MAR07839
   dATP [cytosol] + dUDP [mitochondria] → dATP [mitochondria] + dUDP [cytosol]
   Genes: SLC25A19

2082. MAR07842
   dCTP [cytosol] + dUDP [mitochondria] → dCTP [mitochondria] + dUDP [cytosol]
   Genes: SLC25A19

2083. MAR07849
   dGTP [cytosol] + dUDP [mitochondria] → dGTP [mitochondria] + dUDP [cytosol]
   Genes: SLC25A19

2084. MAR20159
   ITP [cytosol] + UTP [mitochondria] ⇌ ITP [mitochondria] + UTP [cytosol]
   Genes: SLC25A33
   Evidence: PMID 25320081

2085. MAR07897
   ITP [cytosol] ⇌ ITP [mitochondria]

2086. MAR20161
   dTDP [cytosol] + UTP [mitochondria] ⇌ dTDP [mitochondria] + UTP [cytosol]
   Genes: SLC25A33
   Evidence: PMID 25320081

2087. MAR07827
   dTDP [mitochondria] + dUTP [cytosol] → dTDP [cytosol] + dUTP [mitochondria]
   Genes: SLC25A19

2088. MAR07815
   ATP [mitochondria] + dTDP [cytosol] → ATP [cytosol] + dTDP [mitochondria]
   Genes: SLC25A19

2089. MAR07836
   dTDP [mitochondria] + dTTP [cytosol] → dTDP [cytosol] + dTTP [mitochondria]
   Genes: SLC25A19

2090. MAR07816
   ADP [mitochondria] + dTDP [cytosol] → ADP [cytosol] + dTDP [mitochondria]
   Genes: SLC25A19

2091. MAR07848
   dATP [cytosol] + dTDP [mitochondria] → dATP [mitochondria] + dTDP [cytosol]
   Genes: SLC25A19

2092. MAR07856
   dTDP [cytosol] ⇌ dTDP [nucleus]

2093. MAR07850
   dGTP [cytosol] + dTDP [mitochondria] → dGTP [mitochondria] + dTDP [cytosol]
   Genes: SLC25A19

2094. MAR20162
   UDP [cytosol] + UTP [mitochondria] ⇌ UDP [mitochondria] + UTP [cytosol]
   Genes: SLC25A33
   Evidence: PMID 25320081

2095. MAR20166
   UTP [cytosol] ⇌ UTP [mitochondria]
   Genes: SLC25A36 or SLC25A33
   Evidence: PMID 25320081

2096. MAR07841
   dCDP [mitochondria] + dCTP [cytosol] → dCDP [cytosol] + dCTP [mitochondria]
   Genes: SLC25A19

2097. MAR07852
   dCDP [mitochondria] + dGTP [cytosol] → dCDP [cytosol] + dGTP [mitochondria]
   Genes: SLC25A19

2098. MAR07838
   dADP [mitochondria] + dTTP [cytosol] → dADP [cytosol] + dTTP [mitochondria]
   Genes: SLC25A19

2099. MAR07844
   dADP [mitochondria] + dCTP [cytosol] → dADP [cytosol] + dCTP [mitochondria]
   Genes: SLC25A19

2100. MAR07847
   dADP [mitochondria] + dGTP [cytosol] → dADP [cytosol] + dGTP [mitochondria]
   Genes: SLC25A19

2101. MAR07854
   dADP [mitochondria] + dATP [cytosol] → dADP [cytosol] + dATP [mitochondria]
   Genes: SLC25A19

2102. MAR06340
   ATP [mitochondria] + dUTP [cytosol] → ATP [cytosol] + dUTP [mitochondria]
   Genes: SLC25A19
   Evidence: PMID 14598172

2103. MAR06343
   ADP [mitochondria] + dUTP [cytosol] → ADP [cytosol] + dUTP [mitochondria]
   Genes: SLC25A19
   Evidence: PMID 14598172

2104. MAR07715
   UMP [cytosol] ⇌ UMP [lysosome]

2105. MAR00917
   UMP [cytosol] → UMP [Golgi apparatus]

2106. MAR00918
   UDP-galactose [cytosol] + UMP [Golgi apparatus] ⇌ UDP-galactose [Golgi apparatus] + UMP [cytosol]
   Genes: SLC35A3 or SLC35D2 or SLC35B4

2107. MAR04125
   UDP-xylose [cytosol] + UMP [Golgi apparatus] ⇌ UDP-xylose [Golgi apparatus] + UMP [cytosol]
   Genes: SLC35B4

2108. MAR07204
   UDP-glucuronate [cytosol] + UMP [Golgi apparatus] ⇌ UDP-glucuronate [Golgi apparatus] + UMP [cytosol]

2109. MAR07433
   UDP-N-acetyl-D-galactosamine [cytosol] + UMP [Golgi apparatus] ⇌ UDP-N-acetyl-D-galactosamine [Golgi apparatus] + UMP [cytosol]
   Genes: SLC35A2

2110. MAR07434
   UDP-N-acetylglucosamine [cytosol] + UMP [Golgi apparatus] ⇌ UDP-N-acetylglucosamine [Golgi apparatus] + UMP [cytosol]
   Genes: SLC35D2

2111. MAR08857
   UDP-glucose [cytosol] + UMP [Golgi apparatus] ⇌ UDP-glucose [Golgi apparatus] + UMP [cytosol]
   Genes: SLC35A3 or SLC35D2 or SLC35B4

2112. MAR04126
   UDP-xylose [endoplasmic reticulum] + UMP [cytosol] → UDP-xylose [cytosol] + UMP [endoplasmic reticulum]
   Evidence: PMID 9759482

2113. MAR04879
   UDP-glucose [cytosol] + UMP [endoplasmic reticulum] ⇌ UDP-glucose [endoplasmic reticulum] + UMP [cytosol]
   Evidence: PMID 9759482

2114. MAR04878
   UDP-glucose [cytosol] ⇌ UDP-glucose [endoplasmic reticulum]
   Evidence: PMID 7050120

2115. MAR04880
   UDP-glucuronate [cytosol] + UMP [endoplasmic reticulum] ⇌ UDP-glucuronate [endoplasmic reticulum] + UMP [cytosol]
   Genes: SLC35D1
   Evidence: PMID 9759482

2116. MAR04123
   UDP-glucuronate [cytosol] ⇌ UDP-glucuronate [endoplasmic reticulum]
   Evidence: PMID 16611737, 18307097

2117. MAR08369
   UDP-N-acetyl-D-galactosamine [cytosol] + UMP [endoplasmic reticulum] ⇌ UDP-N-acetyl-D-galactosamine [endoplasmic reticulum] + UMP [cytosol]
   Genes: SLC35D1

2118. MAR08859
   UMP [cytosol] ⇌ UMP [endoplasmic reticulum]

2119. MAR04881
   UDP-N-acetylglucosamine [cytosol] + UMP [endoplasmic reticulum] → UDP-N-acetylglucosamine [endoplasmic reticulum] + UMP [cytosol]
   Genes: SLC35D2
   Evidence: PMID 12759756, 17466261, 9759482

2120. MAR06385
   UDP-galactose [cytosol] + UMP [endoplasmic reticulum] → UDP-galactose [endoplasmic reticulum] + UMP [cytosol]
   Genes: SLC35A2
   Evidence: PMID 12759756

2121. Transport of IMP (MAR09838)
   IMP [extracellular] ⇌ IMP [cytosol]

2122. MAR08909
   IDP [cytosol] ⇌ IDP [nucleus]

2123. MAR07898
   ITP [cytosol] ⇌ ITP [extracellular]

2124. MAR07795
   ITP [cytosol] ⇌ ITP [nucleus]

2125. MAR08492
   dGMP [cytosol] ⇌ dGMP [lysosome]

2126. MAR13085
   dGMP [cytosol] ⇌ dGMP [nucleus]

2127. MAR06339
   ATP [mitochondria] + dGTP [cytosol] → ATP [cytosol] + dGTP [mitochondria]
   Genes: SLC25A19
   Evidence: PMID 14598172

2128. MAR06342
   ADP [mitochondria] + dGTP [cytosol] → ADP [cytosol] + dGTP [mitochondria]
   Genes: SLC25A19
   Evidence: PMID 14598172

2129. MAR07862
   dGTP [cytosol] ⇌ dGTP [nucleus]

2130. MAR08894
   GMP [cytosol] ⇌ GMP [nucleus]

2131. MAR07727
   GMP [cytosol] ⇌ GMP [lysosome]

2132. MAR07331
   GMP [cytosol] ⇌ GMP [Golgi apparatus]

2133. MAR07733
   GDP-L-fucose [cytosol] + GMP [Golgi apparatus] ⇌ GDP-L-fucose [Golgi apparatus] + GMP [cytosol]
   Genes: SLC35C1

2134. MAR08490
   dCMP [cytosol] ⇌ dCMP [lysosome]

2135. Transport of dCMP (MAR09824)
   dCMP [extracellular] ⇌ dCMP [cytosol]

2136. DCMPtm (MAR13075)
   dCMP [mitochondria] ⇌ dCMP [cytosol]

2137. MAR07845
   ADP [mitochondria] + dCTP [cytosol] → ADP [cytosol] + dCTP [mitochondria]
   Genes: SLC25A19

2138. MAR07846
   ATP [mitochondria] + dCTP [cytosol] → ATP [cytosol] + dCTP [mitochondria]
   Genes: SLC25A19

2139. MAR07860
   dCTP [cytosol] ⇌ dCTP [nucleus]

2140. MAR04870
   malonate [cytosol] + Pi [mitochondria] → malonate [mitochondria] + Pi [cytosol]
   Genes: SLC25A10
   Evidence: PMID 14598172, 10585886, 4424886, 4441366, 5099217, 8329439

2141. MAR04874
   NH3 [cytosol] ⇌ NH3 [mitochondria]
   Evidence: PMID 3888072

2142. MAR04888
   H2O [cytosol] ⇌ H2O [mitochondria]
   Genes: AQP8
   Evidence: PMID 3888072, 4684694

2143. MAR04898
   O2 [cytosol] ⇌ O2 [mitochondria]

2144. MAR04905
   ATP [cytosol] + Pi [mitochondria] → ATP [mitochondria] + Pi [cytosol]
   Evidence: PMID 8132483

2145. MAR04914
   CoA [cytosol] ⇌ CoA [mitochondria]
   Genes: SLC25A16 or SLC25A42
   Evidence: PMID 14598172, 19429682

2146. MAR04922
   CO2 [cytosol] ⇌ CO2 [mitochondria]
   Evidence: PMID 3888072, 911815

2147. MAR04951
   urea [cytosol] ⇌ urea [mitochondria]
   Genes: AQP9
   Evidence: PMID 10505683, 10747366, 11546670, 12571750, 12856182, 8514890, 9124577

2148. MAR04979
   thymine [cytosol] → thymine [mitochondria]
   Evidence: PMID 12838422, 168203, 3728675, 8438778, 12006583, 14747464, 16595656, 17187757, 17279066, 6778226, 7479738, 7419607, 1260500

2149. MAR04998
   dGMP [mitochondria] → dGMP [cytosol]

2150. MAR05014
   dihydrothymine [mitochondria] → dihydrothymine [cytosol]
   Evidence: PMID 1260500

2151. Transport of 5, 6-Dihydrothymine, Sodium Symport (MAR09981), EC 3.1.1.4
   dihydrothymine [cytosol] + Na+ [cytosol] ⇌ Na+ [extracellular] + dihydrothymine [extracellular]

2152. Transport of 5, 6-Dihydrothymine, Diffusion (MAR09982), EC 3.1.1.4
   dihydrothymine [cytosol] ⇌ dihydrothymine [extracellular]

2153. MAR05022
   NH4+ [cytosol] ⇌ NH4+ [mitochondria]
   Genes: RHAG or RHBG or RHCG

2154. MAR05036
   guanosine [mitochondria] → guanosine [cytosol]
   Genes: SLC29A1
   Evidence: PMID 12838422, 12006583, 14747464, 16595656, 17187757, 17279066, 7479738

2155. MAR05037
   guanosine [cytosol] ⇌ guanosine [extracellular]
   Genes: SLC29A1 or SLC29A2
   Evidence: PMID 12838422, 12006583, 14747464, 16595656, 17187757, 17279066, 7479738

2156. MAR05129
   guanosine [extracellular] + Na+ [extracellular] → guanosine [cytosol] + Na+ [cytosol]
   Genes: SLC28A2 or SLC28A3
   Evidence: PMID 12856181, 10772724

2157. MAR07729
   guanosine [cytosol] ⇌ guanosine [lysosome]
   Genes: SLC29A3

2158. Guanosine Transport in via Proton Symport Reversible (MAR09889)
   guanosine [extracellular] + H+ [extracellular] ⇌ guanosine [cytosol] + H+ [cytosol]
   Genes: SLC28A3

2159. MAR06360
   guanosine [extracellular] + 2 Na+ [extracellular] → guanosine [cytosol] + 2 Na+ [cytosol]
   Genes: SLC28A3
   Evidence: PMID 12856181

2160. MAR05043
   Pi [cytosol] + H+ [inner mitochondria] → H+ [mitochondria] + Pi [mitochondria]
   Genes: SLC25A3
   Evidence: PMID 14598172, 18406340, 2670944, 8132483

2161. MAR05222
   mitoApo-[ACP] [cytosol] → mitoApo-[ACP] [mitochondria]

2162. MAR05223
   mitothioredoxin [cytosol] → mitothioredoxin [mitochondria]

2163. MAR05225
   STAR [mitochondria] → STAR [cytosol]

2164. MAR05224
   STAR [cytosol] → STAR [lysosome]

2165. MAR05227
   apocytochrome-C [cytosol] ⇌ apocytochrome-C [mitochondria]

2166. MAR05304
   dTMP [cytosol] ⇌ dTMP [mitochondria]
   Evidence: PMID 17124168

2167. MAR05361
   propanoyl-CoA [cytosol] ⇌ propanoyl-CoA [mitochondria]

2168. ATP:ADP phosphatransferase (MAR06328)
   ADP [cytosol] + ATP [mitochondria] ⇌ ADP [mitochondria] + ATP [cytosol]
   Genes: SLC25A5 or SLC25A4 or SLC25A6
   Evidence: PMID 1459, 18406340, 8132483, 14598172

2169. MAR06338
   ATP [mitochondria] + dATP [cytosol] → ATP [cytosol] + dATP [mitochondria]
   Genes: SLC25A19
   Evidence: PMID 14598172

2170. MAR06341
   ADP [mitochondria] + dATP [cytosol] → ADP [cytosol] + dATP [mitochondria]
   Genes: SLC25A19
   Evidence: PMID 14598172

2171. MAR06438
   3-carboxy-alpha-chromanol [cytosol] ⇌ 3-carboxy-alpha-chromanol [mitochondria]

2172. MAR06454
   gamma-carboxyethyl-hydroxychroman [mitochondria] → gamma-carboxyethyl-hydroxychroman [cytosol]

2173. MAR06455
   5-carboxy-gamma-chromanol [mitochondria] + H+ [mitochondria] → 5-carboxy-gamma-chromanol [cytosol] + H+ [cytosol]

2174. MAR06469
   13-carboxy-gamma-tocopherol [cytosol] → 13-carboxy-gamma-tocopherol [mitochondria]

2175. MAR06513
   FAD [mitochondria] + FADH2 [cytosol] ⇌ FAD [cytosol] + FADH2 [mitochondria]

2176. MAR06517
   hydrogen-cyanide [cytosol] ⇌ hydrogen-cyanide [mitochondria]

2177. MAR06618
   thioredoxin [cytosol] + H+ [inner mitochondria] → H+ [mitochondria] + thioredoxin [mitochondria]

2178. MAR06620
   oxidized thioredoxin [cytosol] + H+ [inner mitochondria] → H+ [mitochondria] + oxidized thioredoxin [mitochondria]

2179. MAR06890
   4-hydroxybenzoate [cytosol] ⇌ 4-hydroxybenzoate [mitochondria]

2180. MAR06902
   all-trans-decaprenyl-diphosphate [cytosol] ⇌ all-trans-decaprenyl-diphosphate [mitochondria]

2181. MAR07638
   H+ [cytosol] → H+ [mitochondria]
   Genes: SLC25A14 or UCP1 or SLC25A27 or UCP3 or UCP2